One subsystem of blankName (saracardoso/Metabolic_Models), a genome-scale metabolic model of Homo sapiens: 38 reactions and 9 genes.

reaction | equation | compartment | EC | gene rule | PMID
MAR03326 | hexacosenoyl-CoA + O2 -> H2O2 + trans,cis-2,17-hexacosadienoyl-CoA | peroxisome | 1.3.3.6 | ACOX3 or ACOX1 | -
MAR03327 | H2O + trans,cis-2,17-hexacosadienoyl-CoA -> 3(S)-hydroxy-hexacosenoyl-CoA | peroxisome | 4.2.1.17 | HADHA and EHHADH and ECI1 and ECI2 | -
MAR03328 | 3(S)-hydroxy-hexacosenoyl-CoA + NAD+ -> 3-oxo-hexacosenoyl-CoA + H+ + NADH | peroxisome | 1.1.1.35, 1.1.1.211 | ACAA1 and EHHADH and HSD17B4 | -
MAR03329 | 3-oxo-hexacosenoyl-CoA + CoA -> (15Z)-tetracosenoyl-CoA + acetyl-CoA | peroxisome | 2.3.1.16 | ACAA1 and MYO5B | -
MAR03330 | (15Z)-tetracosenoyl-CoA + O2 -> H2O2 + trans,cis-2,15-tetracosadienoyl-CoA | peroxisome | 1.3.3.6 | ACOX3 or ACOX1 | -
MAR03331 | H2O + trans,cis-2,15-tetracosadienoyl-CoA -> 3(S)-hydroxy-cis-15-tetracosaenoyl-CoA | peroxisome | 4.2.1.17 | HADHA and EHHADH and ECI1 and ECI2 | -
MAR03332 | 3(S)-hydroxy-cis-15-tetracosaenoyl-CoA + NAD+ -> 3-oxo-cis-15-tetracosaenoyl-CoA + H+ + NADH | peroxisome | 1.1.1.35, 1.1.1.211 | ACAA1 and EHHADH and HSD17B4 | -
MAR03333 | 3-oxo-cis-15-tetracosaenoyl-CoA + CoA -> (13Z)-docosenoyl-CoA + acetyl-CoA | peroxisome | 2.3.1.16 | ACAA1 and MYO5B | -
MAR03334 | (13Z)-docosenoyl-CoA + O2 -> H2O2 + trans,cis-2,13-docosadienoyl-CoA | peroxisome | 1.3.3.6 | ACOX3 or ACOX1 | -
MAR03335 | H2O + trans,cis-2,13-docosadienoyl-CoA -> 3(S)-hydroxy-13-cis-docosenoyl-CoA | peroxisome | 4.2.1.17 | HADHA and EHHADH and ECI1 and ECI2 | -
MAR03336 | 3(S)-hydroxy-13-cis-docosenoyl-CoA + NAD+ -> 3-oxo-13cis-docosenoyl-CoA + H+ + NADH | peroxisome | 1.1.1.35, 1.1.1.211 | ACAA1 and EHHADH and HSD17B4 | -
MAR03337 | 3-oxo-13cis-docosenoyl-CoA + CoA -> (11Z)-eicosenoyl-CoA + acetyl-CoA | peroxisome | 2.3.1.16 | ACAA1 and MYO5B | -
MAR03338 | (11Z)-eicosenoyl-CoA + O2 -> H2O2 + trans,cis-2,11-eicosadienoyl-CoA | peroxisome | 1.3.3.6 | ACOX3 or ACOX1 | -
MAR03339 | H2O + trans,cis-2,11-eicosadienoyl-CoA -> 3(S)-hydroxy-11-cis-eicosenoyl-CoA | peroxisome | 4.2.1.17 | HADHA and EHHADH and ECI1 and ECI2 | -
MAR03340 | 3(S)-hydroxy-11-cis-eicosenoyl-CoA + NAD+ -> 3-oxo-11-cis-eicosenoyl-CoA + H+ + NADH | peroxisome | 1.1.1.35, 1.1.1.211 | ACAA1 and EHHADH and HSD17B4 | -
MAR03341 | 3-oxo-11-cis-eicosenoyl-CoA + CoA -> acetyl-CoA + oleoyl-CoA | peroxisome | 2.3.1.16 | ACAA1 and MYO5B | -
MAR03342 | O2 + oleoyl-CoA -> H2O2 + trans,cis-octadeca-2,9-dienoyl-CoA | peroxisome | 1.3.3.6 | ACOX3 or ACOX1 | -
MAR03343 | H2O + trans,cis-octadeca-2,9-dienoyl-CoA -> (S)-3-hydroxyoleyleoyl-CoA | peroxisome | 4.2.1.17 | HADHA and EHHADH and ECI1 and ECI2 | -
MAR03344 | (S)-3-hydroxyoleyleoyl-CoA + NAD+ -> 3-oxooleoyl-CoA + H+ + NADH | peroxisome | 1.1.1.35, 1.1.1.211 | ACAA1 and EHHADH and HSD17B4 | -
MAR03345 | 3-oxooleoyl-CoA + CoA -> 7-hexadecenoyl-CoA + acetyl-CoA | peroxisome | 2.3.1.16 | ACAA1 and MYO5B | -
MAR03346 | 7-hexadecenoyl-CoA + O2 -> H2O2 + trans,cis-hexadeca-2,7-dienoyl-CoA | peroxisome | 1.3.3.6 | ACOX3 or ACOX1 | 1047780, 8973539, 11135616
MAR03347 | H2O + trans,cis-hexadeca-2,7-dienoyl-CoA -> (S)-3-hydroxy-7-hexadecenoyl-CoA | peroxisome | 4.2.1.17 | HADHA and EHHADH and ECI1 and ECI2 | 9920399, 10407780, 9568246, 7923814
MAR03348 | (S)-3-hydroxy-7-hexadecenoyl-CoA + NAD+ -> 3-oxo-7-hexadecenoyl-CoA + H+ + NADH | peroxisome | 1.1.1.35, 1.1.1.211 | ACAA1 and EHHADH and HSD17B4 | 7923814, 8319713, 11427448, 9920399
MAR03349 | 3-oxo-7-hexadecenoyl-CoA + CoA -> 5-tetradecenoyl-CoA + acetyl-CoA | peroxisome | 2.3.1.16 | ACAA1 and MYO5B | 7923814, 9920399, 9568246
MAR03350 | 5-tetradecenoyl-CoA + O2 -> H2O2 + trans,cis-myristo-2,5-dienoyl-CoA | peroxisome | 1.3.3.6 | ACOX3 or ACOX1 | 1047780, 8973539, 11135616
MAR03351 | H2O + trans,cis-myristo-2,5-dienoyl-CoA -> cis-(3S)-hydroxytetradec-5-enoyl-CoA | peroxisome | 4.2.1.17 | HADHA and EHHADH and ECI1 and ECI2 | 9568246, 7923814, 9920399, 10407780
MAR03352 | cis-(3S)-hydroxytetradec-5-enoyl-CoA + NAD+ -> 3-oxomyrist-5-enoyl-CoA + H+ + NADH | peroxisome | 1.1.1.35, 1.1.1.211 | ACAA1 and EHHADH and HSD17B4 | 8319713, 11427448, 9920399, 7923814
MAR03353 | 3-oxomyrist-5-enoyl-CoA + CoA -> (3Z)-dodecenoyl-CoA + acetyl-CoA | peroxisome | 2.3.1.16 | ACAA1 and MYO5B | 9920399, 9568246, 7923814
MAR03355 | (2E)-dodecenoyl-CoA <-> (3Z)-dodecenoyl-CoA | peroxisome | 5.3.3.8 | HADHA and EHHADH and ECI1 and ECI2 | 8486162
MAR03364 | O2 + palmitoleoyl-CoA -> H2O2 + trans,cis-hexadeca-2,9-dienoyl-CoA | peroxisome | 1.3.3.6 | ACOX3 or ACOX1 | 1047780, 8973539, 11135616
MAR03365 | H2O + trans,cis-hexadeca-2,9-dienoyl-CoA -> (S)-3-hydroxypalmitoleoyl-CoA | peroxisome | 4.2.1.17 | HADHA and EHHADH and ECI1 and ECI2 | 9920399, 10407780, 9568246, 7923814
MAR03367 | (S)-3-hydroxypalmitoleoyl-CoA + NAD+ -> 3-oxopalmitoleoyl-CoA + H+ + NADH | peroxisome | 1.1.1.35, 1.1.1.211 | ACAA1 and EHHADH and HSD17B4 | 7923814, 8319713, 11427448, 9920399
MAR03368 | 3-oxopalmitoleoyl-CoA + CoA -> (7Z)-tetradecenoyl-CoA + acetyl-CoA | peroxisome | 2.3.1.16 | ACAA1 and MYO5B | 7923814, 9920399, 9568246
MAR03369 | (7Z)-tetradecenoyl-CoA + O2 -> H2O2 + trans,cis-myristo-2,7-dienoyl-CoA | peroxisome | 1.3.3.6 | ACOX3 or ACOX1 | 1047780, 8973539, 11135616
MAR03370 | H2O + trans,cis-myristo-2,7-dienoyl-CoA -> cis-(3S)-hydroxytetradec-7-enoyl-CoA | peroxisome | 4.2.1.17 | HADHA and EHHADH and ECI1 and ECI2 | 9568246, 7923814, 9920399, 10407780
MAR03372 | cis-(3S)-hydroxytetradec-7-enoyl-CoA + NAD+ -> 3-oxomyrist-7-enoyl-CoA + H+ + NADH | peroxisome | 1.1.1.35, 1.1.1.211 | ACAA1 and EHHADH and HSD17B4 | 8319713, 11427448, 9920399, 7923814
MAR03373 | 3-oxomyrist-7-enoyl-CoA + CoA -> (5Z)-dodecenoyl-CoA + acetyl-CoA | peroxisome | 2.3.1.16 | ACAA1 and MYO5B | 9920399, 9568246, 7923814
MAR03375 | (2E)-dodecenoyl-CoA <-> (5Z)-dodecenoyl-CoA | peroxisome | 5.3.3.8 | HADHA and EHHADH and ECI1 and ECI2 | -

Subsystem: Beta oxidation of unsaturated fatty acids (n-9) (peroxisomal)